Pseudomonas_aeruginosa_H47921_SEED_model (liaochen1988/Source_code_for_Pseudomonas_Metabolomics_Paper): Drug metabolism - cytochrome P450
Organism: Pseudomonas aeruginosa
3 reactions and 6 genes.
The model file names no subsystems; reactions are grouped by the subsystem or pathway that their identifiers have in BiGG, VMH, KEGG or MetaCyc, so a group may be only a fragment of its pathway.

1. 4-hydroxy-5-phenyltetrahydro-1,3-oxazin-2-one:NAD+ oxidoreductase (rxn11838_c0), EC 1.1.1.1
   NAD + 4-Hydroxy-5-phenyltetrahydro-1,3-oxazin-2-one <=> NADH + H+ + 5-Phenyl-1,3-oxazinane-2,4-dione  (cytosol_0)
   Genes: fig|287.6621.peg.3310 or fig|287.6621.peg.4440 or fig|287.6621.peg.3471 or fig|287.6621.peg.6039 or fig|287.6621.peg.3099 or fig|287.6621.peg.6289

2. alcophosphamide:NAD+ oxidoreductase (rxn11809_c0), EC 1.1.1.1
   NADH + H+ + Aldophosphamide <=> NAD + Alcophosphamide  (cytosol_0)
   Genes: fig|287.6621.peg.3099 or fig|287.6621.peg.6039 or fig|287.6621.peg.6289 or fig|287.6621.peg.3310 or fig|287.6621.peg.4440 or fig|287.6621.peg.3471

3. 2-phenyl-1,3-propanediol monocarbamate:NAD+ oxidoreductase (rxn11834_c0), EC 1.1.1.1
   NAD + 2-Phenyl-1,3-propanediol monocarbamate <=> NADH + H+ + 3-Carbamoyl-2-phenylpropionaldehyde  (cytosol_0)
   Genes: fig|287.6621.peg.6289 or fig|287.6621.peg.6039 or fig|287.6621.peg.3099 or fig|287.6621.peg.3471 or fig|287.6621.peg.3310 or fig|287.6621.peg.4440